Starch and sucrose metabolism in Coprococcus comes ATCC 27758
Subsystem of EMBL GEMs Coprococcus comes ATCC 27758, a genome-scale metabolic model of Coprococcus comes ATCC 27758. It holds 3 reactions and 4 genes.
The model file names no subsystems; reactions are grouped by the subsystem or pathway that their identifiers have in BiGG, VMH, KEGG or MetaCyc, so a group may be only a fragment of its pathway.

1. Beta-glucosidase, EC 3.2.1.74
   H2O + Cellobiose => 2 D-Glucose  (cytosol)
   Genes: NQ556_RS14545

2. Alpha glucosidase, EC 3.2.1.20
   H2O + Maltose => 2 D-Glucose  (cytosol)
   Genes: NQ556_RS15395 or malQ

3. Maltose phosphorylase, EC 2.4.1.8
   Maltose + Phosphate => D-Glucose + Beta D Glucose 1 phosphate  (cytosol)
   Genes: NQ556_RS02795